Pathway: Sulfur relay system - Blattabacterium sp. (Mastotermes darwiniensis)
KEGG pathway bmm04122
Organism: Blattabacterium sp. (Mastotermes darwiniensis) (Prokaryotes > Bacteria > Bacteroidota > Blattabacterium)
The steps and any description are KEGG's general ones. This genome's genes are matched to them by orthology.
Class: Genetic Information Processing > Folding, sorting and degradation

Genes
- iscS (MADAR_461): cysteine desulfurase [K04487; EC 2.8.1.7]
- trmU (MADAR_274): tRNA(5-methylaminomethyl-2-thiouridylate)-methyltransferase [K00566; EC 2.8.1.13]
